De Novo Triacylglycerol Biosynthesis TG(18:1(11Z)/18:4(6Z,9Z,12Z,15Z)/22:5(4Z,7Z,10Z,13Z,16Z)) (SMP0074967, PW075983)

Organism: Bos taurus
Category: Metabolic

Description
A triglyceride (TG, triacylglycerol, TAG, or triacylglyceride) is an ester derived from glycerol and three fatty acids. Triglycerides are the main constituents of body fat in humans and other animals, as well as vegetable fat. They are also present in the blood to enable the bidirectional transference of adipose fat and blood glucose from the liver, and are a major component of human skin oils (Wikipedia). De novo biosynthesis of triglycerides is also known as the phosphatidic acid pathway, and it is mainly associated with the liver and adipose tissue. All membrane-localized enzymes are coloured dark green in the image. First, dihydroxyacetone phosphate (or glycerone phosphate) from glycolysis is used by the cytosolic enzyme glycerol-3-phosphate dehydrogenase [NAD(+)] to synthesize sn-glycerol 3-phosphate. Second, the mitochondrial outer membrane enzyme glycerol-3-phosphate acyltransferase esterifies an acyl-group to the sn-1 position of sn-glycerol 3-phosphate to form 1-acyl-sn-glycerol 3-phosphate (lysophosphatidic acid or LPA). The next three steps are localized to the endoplasmic reticulum membrane. The enzyme 1-acyl-sn-glycerol-3-phosphate acyltransferase converts LPA into phosphatidic acid (1,2-diacyl-sn-glycerol 3-phosphate) by esterifying an acyl-group to the sn-2 position of the glycerol backbone. Next, magnesium-dependent phosphatidate phosphatase catalyzes the conversion of phosphatidic acid into diacylglycerol. Last, the enzyme diacylglycerol O-acyltransferase synthesizes triacylglycerol from diacylglycerol and a fatty acyl-CoA.

Proteins
Glycerol-3-phosphate dehydrogenase [NAD(+)], cytoplasmic (GPD1, Q5EA88); Dihydroxyacetone phosphate acyltransferase (GNPAT, A4IF87); Lipin 1 (LPIN1, E1BPE8); Diacylglycerol O-acyltransferase 1 (DGAT1, Q8MK44); 1-acyl-sn-glycerol-3-phosphate acyltransferase alpha (AGPAT1, Q95JH2)

Metabolites
Coenzyme A; DG(18:1(11Z)/18:4(6Z,9Z,12Z,15Z)/0:0); Dihydroxyacetone phosphate; Glycerol 3-phosphate; Hydrogen Ion; LPA(18:1(11Z)/0:0); NAD; NADH; Osbondoyl-CoA; PA(18:1(11Z)/18:4(6Z,9Z,12Z,15Z)); Phosphate; Stearidonoyl-CoA; TG(18:1(11Z)/18:4(6Z,9Z,12Z,15Z)/22:5(4Z,7Z,10Z,13Z,16Z)); Water; cis-Vaccenoyl-CoA

Reactions
1. NADH + Dihydroxyacetone phosphate + Hydrogen Ion => NAD + Glycerol 3-phosphate; catalyst: Glycerol-3-phosphate dehydrogenase [NAD(+)], cytoplasmic (GPD1)
2. Glycerol 3-phosphate + cis-Vaccenoyl-CoA => Coenzyme A + LPA(18:1(11Z)/0:0); catalyst: Dihydroxyacetone phosphate acyltransferase (GNPAT)
3. Transport: LPA(18:1(11Z)/0:0) [Mitochondrial Outer Membrane] => LPA(18:1(11Z)/0:0) [Endoplasmic Reticulum Membrane]
4. Stearidonoyl-CoA + LPA(18:1(11Z)/0:0) => Coenzyme A + PA(18:1(11Z)/18:4(6Z,9Z,12Z,15Z)); catalyst: 1-acyl-sn-glycerol-3-phosphate acyltransferase alpha (AGPAT1)
5. Water + PA(18:1(11Z)/18:4(6Z,9Z,12Z,15Z)) => DG(18:1(11Z)/18:4(6Z,9Z,12Z,15Z)/0:0) + Phosphate; catalyst: Lipin 1 (LPIN1)
6. DG(18:1(11Z)/18:4(6Z,9Z,12Z,15Z)/0:0) + Osbondoyl-CoA => Coenzyme A + TG(18:1(11Z)/18:4(6Z,9Z,12Z,15Z)/22:5(4Z,7Z,10Z,13Z,16Z)); catalyst: Diacylglycerol O-acyltransferase 1 (DGAT1)

Linked pathways
Glycolysis via Dihydroxyacetone phosphate